Reactions with no subsystem in an organism or community that the file does not name (part 10 of 15)
Subsystem of gmx (ericamanga/SoybeanSeedModel), a genome-scale metabolic model of an organism or community that the file does not name. It holds 2669 reactions and 6126 genes.

- NAD+ + CoA + (S)-methylmalonate-semialdehyde + H2O -> H+ + NADH + propanoyl-CoA + hydrogen carbonate in the mitochondrion. RXN-11213, no gene assigned.
- H+ + hydrogen carbonate <-> CO2 + H2O in the mitochondrion. RXN0-5224, no gene assigned.
- an oxidized electron-transfer flavoprotein + L-proline -> a reduced electron-transfer flavoprotein + (S)-1-pyrroline-5-carboxylate in the mitochondrion. PROLINE-DEHYDROGENASE, no gene assigned.
- 2 H2O + NADP + (S)-1-pyrroline-5-carboxylate -> H+ + L-glutamate + NADPH in the mitochondrion. RXN-7183, encoded by GLYMA.05G029100 or GLYMA.20G086900 or GLYMA.17G097800 or GLYMA.17G097700 or GLYMA.05G029200.
- 2-oxoglutarate + L-Valine <-> 3-methyl-2-oxobutanoate + L-glutamate in the mitochondrion. Valine transaminase, encoded by GLYMA.10G156700 or GLYMA.03G240100.
- NAD+ + CoA + 3-methyl-2-oxobutanoate -> NADH + CO2 + isobutanoyl-CoA in the mitochondrion. 1.2.1.25-RXN, encoded by GLYMA.07G246000 or GLYMA.06G120300 or GLYMA.04G243000 or GLYMA.04G212100 or GLYMA.18G148300 or GLYMA.17G028000.
- H+ + isobutanoyl-CoA + FAD -> FADH2 + methylacrylyl-CoA in the mitochondrion. isobutyryl-CoA dehydrogenase, no gene assigned.
- ATP + L-glutamate + 7,8-dihydropteroate -> H+ + ADP + 7,8-dihydrofolate monoglutamate + phosphate in the mitochondrion. DIHYDROFOLATESYNTH-RXN, encoded by GLYMA.10G065800 or GLYMA.14G160900.
- H+ + 7,8-dihydrofolate monoglutamate + NADPH -> NADP + Tetrahydrofolate in the mitochondrion. DIHYDROFOLATEREDUCT-RXN, encoded by G-7081 or GLYMA.02G211600 or GLYMA.03G004300 or GLYMA.19G121600 or GLYMA.04G010800 or GLYMA.06G010600 or GLYMA.12G041000 or GLYMA.11G115200 or G-7081.
- NAD+ + Tetrahydrofolate + Glycine -> NADH + CO2 + ammonium + METHYLENE-THF_m in the mitochondrion. GCVMULTI_RXN_m, encoded by GLYMA.05G168900 or GLYMA.07G262100 or GLYMA.09G004700 or GLYMA.14G094700 or GLYMA.15G109300 or GLYMA.17G012000 or GLYMA.17G226902 or GLYMA.17G228800.
- dUMP + METHYLENE-THF_m -> 7,8-dihydrofolate monoglutamate + dTMP in the mitochondrion. THYMIDYLATESYN_RXN_m, encoded by GLYMA.12G041000 or GLYMA.06G010600 or GLYMA.11G115200 or GLYMA.04G010800 or G-7081.
- Tetrahydrofolate + L-Serine <-> H2O + Glycine + METHYLENE-THF_m in the mitochondrion. GLYOHMETRANS_RXN_m, encoded by GLYMA.02G217100 or GLYMA.04G254300 or GLYMA.05G152100 or GLYMA.06G107800 or GLYMA.08G108900 or GLYMA.08G187800 or GLYMA.08G274400 or GLYMA.09G202000 or GLYMA.12G170300 or GLYMA.13G084900 or GLYMA.13G222300 or GLYMA.14G184500 or GLYMA.15G089900 or GLYMA.15G090000 or GLYMA.18G150000.
- NAD+ + H2O + L-glutamate -> H+ + NADH + 2-oxoglutarate + ammonium in the mitochondrion. GLUTAMATE-DEHYDROGENASE-RXN, encoded by GLYMA.U016800 or GLYMA.16G041200 or GLYMA.16G153400 or GLYMA.05G066200 or GLYMA.02G072200 or GLYMA.19G111000 or GLYMA.17G148000 or GLYMA.01G204600.
- 2-oxoglutarate + 4-AMINO-BUTYRATE_m -> L-glutamate + succinate semialdehyde in the mitochondrion. GABATRANSAM-RXN, encoded by GLYMA.11G096200 or GLYMA.12G022300 or GLYMA.03G057900.
- ATP + L-glutamate + ammonium -> H+ + ADP + phosphate + L-glutamine in the mitochondrion. GLUTAMINESYN-RXN, encoded by GLYMA.12G109200 or GLYMA.10G060200 or GLYMA.15G102000 or GLYMA.09G173200 or GLYMA.13G210800 or GLYMA.07G104500 or GLYMA.02G244000 or GLYMA.02G127500 or GLYMA.15G186600 or GLYMA.18G041100 or GLYMA.14G213300 or GLYMA.14G213200 or GLYMA.11G215500 or GLYMA.02G243900.
- NAD+ + H2O + succinate semialdehyde -> 2 H+ + NADH + succinate in the mitochondrion. succinate semialdehyde dehydrogenase, encoded by GLYMA.14G019500 or GLYMA.15G263500 or GLYMA.16G028700 or GLYMA.03G052700 or GLYMA.08G163700 or GLYMA.07G059800.
- an ubiquinone + succinate -> an ubiquinol + fumarate in the mitochondrion. SUCCINATE-DEHYDROGENASE-UBIQUINONE-RXN, encoded by GLYMA.16G026500 or GLYMA.04G178200 or GLYMA.07G057500 or GLYMA.04G178000 or GLYMA.17G243600 or GLYMA.16G066200 or GLYMA.20G018300 or GLYMA.06G305600 or GLYMA.12G099000 or GLYMA.14G081700 or GLYMA.11G067800 or GLYMA.06G185100 or GLYMA.01G175600 or GLYMA.02G057400 or GLYMA.04G179700.
- H2O + fumarate -> (S)-malate in the mitochondrion. FUMHYDR-RXN, encoded by GLYMA.11G155200 or GLYMA.02G015800 or GLYMA.10G016200 or GLYMA.02G015700.
- NAD+ + (S)-malate <-> H+ + NADH + Oxaloacetate in the mitochondrion. MALATE-DEH-RXN, encoded by GLYMA.05G026300 or GLYMA.07G113600 or GLYMA.12G159300 or GLYMA.06G231500 or GLYMA.11G043900 or GLYMA.13G104800 or GLYMA.07G185400 or GLYMA.02G005500 or GLYMA.08G063800 or GLYMA.10G006500 or GLYMA.17G100600 or GLYMA.01G197700 or GLYMA.01G197700 or GLYMA.17G100600 or GLYMA.10G006500 or GLYMA.08G063800 or GLYMA.02G005500 or GLYMA.07G185400 or GLYMA.13G104800 or GLYMA.11G043900 or GLYMA.06G231500 or GLYMA.12G159300 or GLYMA.07G113600 or GLYMA.05G026300.
- NAD+ + (S)-malate -> NADH + CO2[m] + pyruvate in the mitochondrion. MALIC_NAD_RXN_m, no gene assigned.
- 2 H+ + 2 an oxidized c-type cytochrome + an ubiquinol -> 4 Pumped-PROTON_m + an ubiquinone + 2 a reduced c-type cytochrome in the mitochondrion. 1.10.2.2-RXN, encoded by GLYMA.02G066400 or GLYMA.16G087200 or GLYMA.08G346200 or GLYMA.05G092000 or GLYMA.07G122200 or GLYMA.18G156500 or GLYMA.15G114600.
- 8 H+ + 4 a reduced c-type cytochrome + OXYGEN-MOLECULE_m -> 4 Pumped-PROTON_m + 4 an oxidized c-type cytochrome + 2 H2O in the mitochondrion. CYTOCHROME-C-OXIDASE-RXN, encoded by GLYMA.05G110100 or GLYMA.02G208900 or GLYMA.17G069400 or GLYMA.13G090900 or GLYMA.17G157000 or GLYMA.14G177100 or GLYMA.11G040300 or GLYMA.15G010900 or GLYMA.08G209700 or GLYMA.07G032800 or GLYMA.04G162500 or GLYMA.03G094400 or GLYMA.09G040100 or GLYMA.15G145300 or GLYMA.12G155300 or GLYMA.13G362900.
- 2 an oxidized c-type cytochrome + L-galactono-1,4-lactone -> 3 H+ + 2 a reduced c-type cytochrome + L-ascorbate in the mitochondrion. L-galactonolactone dehydrogenase, encoded by GLYMA.02G166300 or GLYMA.10G104100.
- H+ + L-ascorbate + hydrogen peroxide -> L-dehydro-ascorbate + 2 H2O in the mitochondrion. Ascorbic acid peroxidase, encoded by GLYMA.U021900 or GLYMA.12G073100.
- 2 glutathione + L-dehydro-ascorbate -> H+ + glutathione disulfide + L-ascorbate in the mitochondrion. 1.8.5.1-RXN, encoded by GLYMA.18G040100 or GLYMA.11G216400 or GLYMA.20G240300 or GLYMA.14G096700 or GLYMA.09G280900 or GLYMA.06G052600 or GLYMA.15G010700 or GLYMA.04G051900 or GLYMA.02G263800 or GLYMA.08G209900 or GLYMA.17G227700 or GLYMA.14G057300 or GLYMA.13G363100 or GLYMA.07G032600 or GLYMA.03G056300 or GLYMA.10G291100.
- 2 H+ + 2 L-ascorbate + hydrogen peroxide -> 2 H2O + 2 monodehydroascorbate radical in the mitochondrion. L-ascorbate peroxidase, encoded by GLYMA.02G209000 or GLYMA.19G103900 or GLYMA.15G180400 or GLYMA.01G162400 or GLYMA.14G177200 or GLYMA.12G073100 or GLYMA.12G032300 or GLYMA.10G072600 or GLYMA.04G248300 or GLYMA.01G164600 or GLYMA.11G107200 or GLYMA.01G164700 or GLYMA.06G114400 or GLYMA.11G078400 or GLYMA.19G051400 or GLYMA.U021900 or GLYMA.11G080900 or GLYMA.06G068200.
- NADPH + 2 monodehydroascorbate radical -> H+ + 2 L-ascorbate + NADP in the mitochondrion. monodehydroascorbate reductase (NADPH), encoded by GLYMA.10G067500 or GLYMA.11G209100.
- 2 monodehydroascorbate radical -> H+ + L-ascorbate + L-dehydro-ascorbate in the mitochondrion. L-ascorbate peroxidase, no gene assigned.
- H+ + glutathione disulfide + NADPH -> 2 glutathione + NADP in the mitochondrion. GLUTATHIONE-REDUCT-NADPH-RXN, encoded by GLYMA.07G250600 or GLYMA.05G163500 or GLYMA.16G155700 or GLYMA.10G032100 or GLYMA.02G142000 or GLYMA.02G074200 or GLYMA.02G141800.
- H+ + H2O + diphosphate <-> 2 Pumped-PROTON_m + 2 phosphate in the mitochondrion. H+_Ppiase, no gene assigned.
- 10 Pumped-PROTON_m + 3 ADP + 3 phosphate -> 7 H+ + 3 H2O + 3 ATP in the mitochondrion. Mitochondrial ATP Synthase, no gene assigned.
- Pumped-PROTON_m -> H+ in the mitochondrion. UCP_mc, no gene assigned.
- an ubiquinone + FADH2 -> H+ + an ubiquinol + FAD in the mitochondrion. FAD, no gene assigned.
- 5 H+ + NADH + an ubiquinone -> NAD+ + 4 Pumped-PROTON_m + an ubiquinol in the mitochondrion. NADH-DEHYDROG-A-RXN, encoded by GLYMA.13G196600 or GLYMA.11G152400 or GLYMA.04G140400 or GLYMA.13G196500 or GLYMA.02G166300 or GLYMA.10G104100 or GLYMA.19G081000 or GLYMA.12G090500 or GLYMA.20G110900 or GLYMA.18G262700 or GLYMA.10G277900 or GLYMA.14G132200 or GLYMA.05G147300 or GLYMA.01G101600 or GLYMA.18G100900 or GLYMA.19G083500 or GLYMA.05G094500 or GLYMA.11G182300 or GLYMA.01G136800 or GLYMA.10G068800 or GLYMA.11G146100 or GLYMA.08G104300 or GLYMA.13G068600 or GLYMA.09G011900 or GLYMA.18G146300 or GLYMA.18G155600 or GLYMA.11G070900 or GLYMA.15G071900 or GLYMA.20G108500 or GLYMA.02G174400 or GLYMA.09G091000 or GLYMA.01G228400 or GLYMA.15G231900 or GLYMA.14G093300 or GLYMA.U008600 or GLYMA.05G134900 or GLYMA.05G106100 or GLYMA.15G187800 or GLYMA.U041500 or GLYMA.10G098500 or GLYMA.15G187600 or GLYMA.14G093400 or GLYMA.15G116500 or GLYMA.U041400 or GLYMA.13G193600 or GLYMA.10G005500 or GLYMA.17G160400 or GLYMA.11G011200 or GLYMA.10G128100 or GLYMA.13G367000 or GLYMA.05G139800 or GLYMA.18G217700 or GLYMA.18G041700 or GLYMA.11G235100 or GLYMA.08G301000 or GLYMA.03G214500 or GLYMA.02G003300 or GLYMA.04G030800 or GLYMA.09G271600 or GLYMA.13G241500 or GLYMA.18G155500 or GLYMA.10G093900 or GLYMA.11G214800 or GLYMA.04G050600 or GLYMA.17G186100 or GLYMA.01G136900 or GLYMA.07G130200 or GLYMA.15G188000 or GLYMA.05G236100 or GLYMA.09G129000 or GLYMA.06G051400 or GLYMA.13G127400 or GLYMA.04G030700 or GLYMA.08G090100 or GLYMA.20G079400 or GLYMA.06G030700 or GLYMA.U040900 or GLYMA.17G185800 or GLYMA.05G204300 or GLYMA.01G172300 or GLYMA.08G011600 or GLYMA.14G103300 or GLYMA.19G211200 or GLYMA.15G006400.
- H+ + NADH + an ubiquinone -> NAD+ + an ubiquinol in the mitochondrion. RXN0-5330, encoded by GLYMA.02G227700 or GLYMA.11G173700 or GLYMA.13G246600 or GLYMA.12G107000 or GLYMA.08G058000 or GLYMA.06G298300 or GLYMA.15G067300 or GLYMA.12G201300 or GLYMA.07G189900 or GLYMA.07G191200 or GLYMA.12G106900 or GLYMA.18G061700 or GLYMA.08G059300 or GLYMA.14G194600 or GLYMA.12G093900 or GLYMA.06G298200 or GLYMA.11G179300 or GLYMA.05G195400 or GLYMA.04G132100 or GLYMA.13G030800 or GLYMA.12G094100 or GLYMA.11G179400 or GLYMA.13G300900 or GLYMA.08G003000.
- H+ + an ubiquinone + NADPH -> an ubiquinol + NADP in the mitochondrion. RXN0-5330, encoded by GLYMA.02G227700 or GLYMA.11G173700 or GLYMA.13G246600 or GLYMA.12G107000 or GLYMA.08G058000 or GLYMA.06G298300 or GLYMA.15G067300 or GLYMA.12G201300 or GLYMA.07G189900 or GLYMA.07G191200 or GLYMA.12G106900 or GLYMA.18G061700 or GLYMA.08G059300 or GLYMA.14G194600 or GLYMA.12G093900 or GLYMA.06G298200 or GLYMA.11G179300 or GLYMA.05G195400 or GLYMA.04G132100 or GLYMA.13G030800 or GLYMA.12G094100 or GLYMA.11G179400 or GLYMA.13G300900 or GLYMA.08G003000.
- NAD+ + 2 H2O + (S)-1-pyrroline-5-carboxylate -> H+ + NADH + L-glutamate in the mitochondrion. RXN-7183, encoded by GLYMA.05G029100 or GLYMA.20G086900 or GLYMA.17G097800 or GLYMA.17G097700 or GLYMA.05G029200.
- H+ + H2O + (S)-1-pyrroline-5-carboxylate <-> L-glutamate-5-semialdehyde in the mitochondrion. SPONTPRO-RXN, no gene assigned.
- NAD+ + D-threo-isocitrate -> NADH + CO2 + 2-oxoglutarate in the mitochondrion. ISOCITRATE-DEHYDROGENASE-NAD+-RXN, encoded by GLYMA.10G058100 or GLYMA.13G144900 or GLYMA.11G084000 or GLYMA.02G042100 or GLYMA.14G001900 or GLYMA.16G118900.
- 4-AMINO-BUTYRATE_m + pyruvate -> L-alanine + succinate semialdehyde in the mitochondrion. 4-aminobutyrate--pyruvate transaminase, no gene assigned.
- H+ + pyruvate + Enzyme-N6-lipoyl-L-lysine_m -> CO2 + Enzyme-N6-S-acetyldihydrolipoyl-L-lysine_m in the mitochondrion. RXN0-1134, encoded by GLYMA.18G130600 or GLYMA.02G294500 or GLYMA.16G018300 or GLYMA.14G020200 or GLYMA.01G038000 or GLYMA.18G130500 or GLYMA.14G186900 or GLYMA.05G141000 or GLYMA.07G049600 or GLYMA.14G092100 or GLYMA.02G026800 or GLYMA.19G141500 or GLYMA.08G096300 or GLYMA.08G292800 or GLYMA.17G231400 or GLYMA.19G260000 or GLYMA.03G261000.
- CoA + Enzyme-N6-S-acetyldihydrolipoyl-L-lysine_m -> acetyl-CoA + Enzyme-N6-dihydrolipoyl-L-lysine_m in the mitochondrion. RXN0-1133, encoded by GLYMA.10G215400 or GLYMA.10G201000 or GLYMA.20G114500 or GLYMA.01G081900 or GLYMA.20G189500 or GLYMA.20G176300 or GLYMA.16G004400 or GLYMA.07G035000.
- NAD+ + Enzyme-N6-dihydrolipoyl-L-lysine_m -> H+ + NADH + Enzyme-N6-lipoyl-L-lysine_m in the mitochondrion. dihydrolipoyl dehydrogenase, encoded by GLYMA.19G024900.
- H2O + N-formylkynurenine -> H+ + Formate + L-kynurenine in the cytosol. ARYLFORMAMIDASE-RXN, encoded by GLYMA.11G000800 or GLYMA.20G126800 or GLYMA.10G263400 or GLYMA.04G140300 or GLYMA.20G126900 or GLYMA.10G263300.
- ATP + L-ASPARTATE_p -> ADP + L-aspartyl-4-phosphate in the plastid. ASPARTATEKIN-RXN, encoded by GLYMA.16G147300 or GLYMA.19G102100 or GLYMA.08G107800 or GLYMA.18G002900 or GLYMA.02G066100 or GLYMA.16G049300 or GLYMA.05G151100.
- NADPH + H+ + L-aspartyl-4-phosphate -> NADP + phosphate + L-aspartate-semialdehyde in the plastid. ASPARTATE-SEMIALDEHYDE-DEHYDROGENASE-RXN, encoded by GLYMA.05G240700 or GLYMA.08G047800.
- NADPH + H+ + L-aspartate-semialdehyde -> NADP + L-homoserine in the plastid. HOMOSERDEHYDROG_RXN_(NADP)_p, encoded by GLYMA.07G116600 or GLYMA.20G053200 or GLYMA.08G107800 or GLYMA.18G002900 or GLYMA.05G151100.
- ATP + L-homoserine -> H+ + ADP + O-phospho-L-homoserine in the plastid. HOMOSERKIN-RXN, encoded by GLYMA.02G311600 or GLYMA.14G001000.
- H2O + O-phospho-L-homoserine -> phosphate + L-Threonine in the plastid. THRESYN-RXN, encoded by GLYMA.17G052000 or GLYMA.13G347100 or GLYMA.15G027000.
- L-Threonine -> 2-oxobutanoate + ammonium in the plastid. THREDEHYD-RXN, encoded by GLYMA.13G148600 or GLYMA.10G064000.
- H+ + NADH + L-aspartate-semialdehyde -> NAD+ + L-homoserine in the plastid. HOMOSERDEHYDROG-RXN, encoded by GLYMA.07G116600 or GLYMA.20G053200 or GLYMA.08G107800 or GLYMA.18G002900 or GLYMA.05G151100.
- CoA + ATP + citrate -> phosphate + acetyl-CoA + ADP + Oxaloacetate in the cytosol. ATP-CITRATE-PRO-S--LYASE-RXN, encoded by GLYMA.07G239700 or GLYMA.03G228900 or GLYMA.08G159900 or GLYMA.15G140200 or GLYMA.15G267000 or GLYMA.19G226100 or GLYMA.15G140300 or GLYMA.02G036300 or GLYMA.01G028900 or GLYMA.09G035600 or GLYMA.17G033600.
- H+ + H2O + ATP -> ammonium + ITP in the cytosol. ATP-DEAMINASE-RXN, encoded by GLYMA.01G119500 or GLYMA.03G055900 or GLYMA.13G071100 or GLYMA.18G127300 or GLYMA.13G071000 or GLYMA.12G142700 or GLYMA.08G295700.
- H2O + ATP -> H+ + diphosphate + AMP in the cytosol. ATP-PYROPHOSPHATASE-RXN, encoded by GLYMA.17G045000 or GLYMA.18G288200 or GLYMA.15G211400 or GLYMA.11G143900 or GLYMA.13G115000 or GLYMA.10G243200 or GLYMA.15G044300 or GLYMA.19G134900 or GLYMA.17G053900 or GLYMA.03G027600.
- H+ + phosphate + ADP <-> H2O + ATP in the cytosol. ATPase_tx, no gene assigned.
- propanoyl-CoA + oxygen -> acryloyl-CoA + hydrogen peroxide in the peroxisome. Acyl_CoA_oxidase_x, no gene assigned.
- CoA + ATP + Alpha-linolenate -> diphosphate + AMP + LINOLENOYL-COA_x in the peroxisome. Alpha-Linolenate_ACT, no gene assigned.
- 8 NAD+ + 8 H2O + 8 CoA + LINOLENOYL-COA_x + 5 FAD -> 8 NADH + 3 H+ + 9 acetyl-CoA + 5 FADH2 in the peroxisome. Linolenoyl-CoA_oxi, no gene assigned.
- CoA + ATP + arachidate -> diphosphate + AMP + arachidoyl-CoA in the peroxisome. Arachidate_ACT_x, no gene assigned.
- NAD+ + H2O + CoA + arachidoyl-CoA + FAD -> NADH + acetyl-CoA + STEAROYL-COA_x + FADH2 in the peroxisome. Arachidoyl-CoA_oxi, no gene assigned.
- NAD+ + H2O + CoA + STEAROYL-COA_x + FAD -> NADH + acetyl-CoA + FADH2 + PALMITYL-COA_x in the peroxisome. Stearoyl-CoA_oxi, no gene assigned.
- NAD+ + H2O + CoA + FAD + PALMITYL-COA_x -> NADH + acetyl-CoA + FADH2 + myristoyl-CoA in the peroxisome. Palmityl-CoA_oxi, no gene assigned.
- 6 NAD+ + 6 H2O + 6 CoA + 6 FAD + myristoyl-CoA -> 6 NADH + 7 acetyl-CoA + 6 FADH2 in the peroxisome. Tetradecanoyl-CoA_oxi, no gene assigned.
- H+ + NADH + oxygen + benzene -> NAD + cis-1,2-dihydrobenzene-1,2-diol in the cytosol. BENZENE-12-DIOXYGENASE-RXN, encoded by GLYMA.12G094000.
- H2O + 5',5'''-diadenosine triphosphate -> 2 H+ + ADP + AMP in the cytosol. BIS5-ADENOSYL-TRIPHOSPHATASE-RXN, encoded by GLYMA.11G201800.
- 7 NAD+ + 7 H2O + 8 CoA + ATP + 7 oxygen + Palmitate -> 7 NADH + 7 H+ + diphosphate + 8 acetyl-CoA + AMP + 7 hydrogen peroxide in the peroxisome. Beta_Oxidation_x, no gene assigned.
- 2 H+ + ADP + carbamoyl-phosphate -> CO2 + ATP + ammonium in the mitochondrion. CARBAMATE-KINASE-RXN, no gene assigned.
- carbonic acid <-> CO2 + H2O in the cytosol. CARBODEHYDRAT-RXN, encoded by GLYMA.13G324400 or GLYMA.13G146100 or GLYMA.19G135900 or GLYMA.01G030500 or GLYMA.02G213700 or GLYMA.10G059400 or GLYMA.03G133600 or GLYMA.06G264600 or GLYMA.08G286700 or GLYMA.04G152000 or GLYMA.19G137100 or GLYMA.10G059200 or GLYMA.19G185900 or GLYMA.03G185600 or GLYMA.14G181400 or GLYMA.12G176000 or GLYMA.16G061000 or GLYMA.11G196600 or GLYMA.19G007700 or GLYMA.05G007100 or GLYMA.15G057700 or GLYMA.18G138400 or GLYMA.13G257200 or GLYMA.11G196700 or GLYMA.03G185500 or GLYMA.06G182700 or GLYMA.02G035000 or GLYMA.19G104800 or GLYMA.10G073400 or GLYMA.12G175800 or GLYMA.19G081100.
- H+ + L-arogenate -> CARBON-DIOXIDE_p + H2O + L-Phenylalanine in the plastid. CARBOXYCYCLOHEXADIENYL-DEHYDRATASE-RXN, encoded by GLYMA.13G309300 or GLYMA.13G319000 or GLYMA.12G181800 or GLYMA.12G085500 or GLYMA.11G189100 or GLYMA.U021400 or GLYMA.09G004200 or GLYMA.17G012600 or GLYMA.19G053000 or GLYMA.12G193000 or GLYMA.12G072500.
- H2O + cis-dienelactone -> H+ + 2-maleylacetate in the cytosol. CARBOXYMETHYLENEBUTENOLIDASE-RXN, encoded by GLYMA.17G018200 or GLYMA.13G210000 or GLYMA.06G325100 or GLYMA.04G256500.
- NADP+ + (-)-trans-carveol -> H+ + NADPH + R-(-)-carvone in the cytosol. CARVEOL-DEHYDROGENASE-RXN, encoded by GLYMA.04G174600 or GLYMA.06G190100 or GLYMA.04G003400 or GLYMA.04G003300.
- 2 hydrogen peroxide -> 2 H2O + oxygen in the peroxisome. CATAL-RXN, encoded by GLYMA.17G261700 or GLYMA.14G223500 or GLYMA.06G017900 or GLYMA.04G017500.
- oxygen + 2 catechol -> 2 H2O + 2 1,2-benzoquinone in the cytosol. CATECHOL-OXIDASE-RXN, encoded by GLYMA.15G071200 or GLYMA.13G242400 or GLYMA.15G071100 or GLYMA.04G121700 or GLYMA.15G071000 or GLYMA.18G225000 or GLYMA.01G139800 or GLYMA.13G242300 or GLYMA.18G225100 or GLYMA.06G270400 or GLYMA.13G183200 or GLYMA.07G193600 or GLYMA.13G183000 or GLYMA.13G183500 or GLYMA.11G151500.
- H2O + CDP-glycerol -> 2 H+ + sn-glycerol 3-phosphate + CMP in the cytosol. CDP-GLYCEROL-PYROPHOSPHATASE-RXN, encoded by GLYMA.06G176400 or GLYMA.05G042300 or GLYMA.17G125000 or GLYMA.06G176500.
- ATP + CDP <-> ADP + CTP in the mitochondrion. CDPKIN-RXN, encoded by GLYMA.05G045200 or GLYMA.07G115900 or GLYMA.03G109500 or GLYMA.17G127400.
- UDP-D-glucose -> H+ + UDP + (1,4-beta-D-glucosyl)n in the cytosol. CELLULOSE_SYNTHASE_UDP_FORMING_RXN_c, encoded by GLYMA.02G301300 or GLYMA.05G187300 or GLYMA.12G237000 or GLYMA.17G072200 or GLYMA.04G063800 or GLYMA.07G202000 or GLYMA.01G014000 or GLYMA.13G126000 or GLYMA.14G012800 or GLYMA.14G012900 or GLYMA.09G208200 or GLYMA.02G301200 or GLYMA.15G157100 or GLYMA.04G255400 or GLYMA.09G051100 or GLYMA.08G088400 or GLYMA.08G330700 or GLYMA.18G098100 or GLYMA.12G192000 or GLYMA.02G080900 or GLYMA.08G117500 or GLYMA.06G316700 or GLYMA.10G189300 or GLYMA.06G225500 or GLYMA.06G069600 or GLYMA.04G142700 or GLYMA.16G165900 or GLYMA.04G153700 or GLYMA.13G174300 or GLYMA.13G202500 or GLYMA.02G205800 or GLYMA.06G324300 or GLYMA.12G192100 or GLYMA.12G096900 or GLYMA.15G275000 or GLYMA.04G067900 or GLYMA.08G330600 or GLYMA.09G103000 or GLYMA.10G223500 or GLYMA.06G065000 or GLYMA.06G307900 or GLYMA.12G191700 or GLYMA.10G039600 or GLYMA.16G081000 or GLYMA.06G225400 or GLYMA.12G191800 or GLYMA.12G191500 or GLYMA.06G316800 or GLYMA.08G145600 or GLYMA.05G160000 or GLYMA.13G310300 or GLYMA.04G173700 or GLYMA.11G151800.
- NADP+ + 5beta;-cholestan-3-one -> H+ + NADPH + cholest-4-en-3-one in the cytosol. CHOLESTENONE-5-BETA-REDUCTASE-RXN, encoded by GLYMA.06G044600 or GLYMA.14G087400 or GLYMA.07G242400 or GLYMA.11G178800 or GLYMA.18G063300.
- NADP+ + cinnamyl alcohol -> H+ + NADPH + cinnamaldehyde in the cytosol. CINNAMYL-ALCOHOL-DEHYDROGENASE-RXN, encoded by GLYMA.20G128600 or GLYMA.01G020900 or GLYMA.08G275700 or GLYMA.09G201100 or GLYMA.16G096300 or GLYMA.09G201200 or GLYMA.18G177000 or GLYMA.08G276100 or GLYMA.08G320900 or GLYMA.10G262400 or GLYMA.01G021000 or GLYMA.07G175200 or GLYMA.18G091300 or GLYMA.08G280500 or GLYMA.12G019900 or GLYMA.12G019800 or GLYMA.18G091500.
- NADP+ + CoA + cinnamaldehyde -> H+ + NADPH + (E)-cinnamoyl-CoA in the cytosol. CINNAMOYL-COA-REDUCTASE-RXN, encoded by GLYMA.15G125100 or GLYMA.11G164700 or GLYMA.18G057900 or GLYMA.13G369800 or GLYMA.08G218100 or GLYMA.07G023700 or GLYMA.15G003600 or GLYMA.19G006900 or GLYMA.07G026300 or GLYMA.08G270600 or GLYMA.19G007200 or GLYMA.14G197600 or GLYMA.09G205700 or GLYMA.02G230500 or GLYMA.05G006600 or GLYMA.01G017100.
- oxygen + H2O + cinnamaldehyde -> H+ + hydrogen peroxide + trans-cinnamate in the cytosol. RXN-8089, encoded by GLYMA.02G272200 or GLYMA.14G045100 or GLYMA.02G272400.
- ATP + CMP -> ADP + CDP in the plastid. Deoxycytidylate kinase, encoded by GLYMA.03G102700 or GLYMA.07G121000.
- ATP + CDP <-> ADP + CTP in the plastid. CDPKIN-RXN, encoded by GLYMA.05G045200 or GLYMA.07G115900 or GLYMA.03G109500 or GLYMA.17G127400.
- diphosphate -> CTP + RNA-processing-cost_c in the cytosol. CMP_biomass, no gene assigned. Closed in the default model.
- NADP+ + 4,5beta;-dihydrocortisone -> H+ + NADPH + cortisone in the cytosol. CORTISONE-BETA-REDUCTASE-RXN, encoded by GLYMA.06G044600 or GLYMA.14G087400 or GLYMA.07G242400 or GLYMA.11G178800 or GLYMA.18G063300.
- NAD + L-arogenate -> NADH + CO2 + L-Tyrosine in the cytosol. CYCLOHEXADIENYL-DEHYDROGENASE-RXN, encoded by GLYMA.02G260900.
- oxygen + L-Tyrosine -> H2O + dopaquinone in the cytosol. MONOPHENOL-MONOOXYGENASE-RXN, encoded by GLYMA.07G193400 or GLYMA.13G183500 or GLYMA.13G242000 or GLYMA.07G193300 or GLYMA.07G193500 or GLYMA.07G193600 or GLYMA.07G193200 or GLYMA.13G183000.
- dopaquinone + leucodopachrome -> L-dopa + L-dopachrome in the cytosol. RXN-11369, no gene assigned.
- oxygen + 2 L-dopa -> 2 H2O + 2 dopaquinone in the cytosol. L-dopa oxidase, encoded by GLYMA.07G193400 or GLYMA.13G183500 or GLYMA.13G242000 or GLYMA.07G193300 or GLYMA.07G193500 or GLYMA.07G193600 or GLYMA.07G193200 or GLYMA.13G183000.
- dopaquinone -> H+ + leucodopachrome in the cytosol. RXN-8483, no gene assigned.
- H+ + leucodopachrome + betalamate -> H2O + betanidin in the cytosol. RXN-8478, no gene assigned.
- UDP-alpha;-D-glucose + leucodopachrome -> H+ + UDP + cyclo-dopa 5-O-glucoside in the cytosol. RXN-8481, encoded by GLYMA.14G043600 or GLYMA.14G043800 or GLYMA.14G043700 or GLYMA.02G273400 or GLYMA.15G032000.
- H+ + betalamate + cyclo-dopa 5-O-glucoside -> H2O + betanin in the cytosol. RXN-8482, no gene assigned.
- oxygen + L-dopa -> H+ + 4,5-seco-dopa in the cytosol. DOPA dioxygenase, encoded by GLYMA.09G157000 or GLYMA.16G207700 or GLYMA.09G157100 or GLYMA.16G207800 or GLYMA.20G214400 or GLYMA.09G156900.
- 4,5-seco-dopa -> H+ + H2O + betalamate in the cytosol. RXN-8461, no gene assigned.
- betalamate + dopamine -> H+ + H2O + miraxanthin V in the cytosol. RXN-8486, no gene assigned.
- L-Tyrosine + betalamate -> H+ + H2O + portulacaxanthin II in the cytosol. RXN-8487, no gene assigned.
- L-dopa + betalamate -> H+ + H2O + dopaxanthin in the cytosol. RXN-8491, no gene assigned.
- H+ + L-dopa -> CO2 + dopamine in the cytosol. RXN66-221, encoded by GLYMA.15G128000 or GLYMA.09G021700 or GLYMA.07G059000.
- (4-hydroxyphenyl)acetaldehyde + dopamine -> H2O + (S)-norcoclaurine in the cytosol. S-NORLAUDANOSOLINE-SYNTHASE-RXN, encoded by GLYMA.18G184600 or GLYMA.12G017100 or GLYMA.18G184700.
- L-dopachrome <-> 5,6-dihydroxyindole-2-carboxylate in the cytosol. DOPACHROME-DELTA-ISOMERASE-RXN, encoded by GLYMA.18G207400 or GLYMA.03G046300 or GLYMA.18G207200 or GLYMA.03G046200 or GLYMA.01G126200 or GLYMA.18G207300 or GLYMA.07G156500 or GLYMA.13G100900 or GLYMA.01G126000.
- H+ + L-dopachrome -> CO2 + 5,6-dihydroxyindole in the cytosol. RXN-11403, no gene assigned.
- oxygen + 2 L-Tyrosine -> 2 L-dopa in the cytosol. L-tyrosine monooxygenase, encoded by GLYMA.07G193400 or GLYMA.13G183500 or GLYMA.13G242000 or GLYMA.07G193300 or GLYMA.07G193500 or GLYMA.07G193600 or GLYMA.07G193200 or GLYMA.13G183000.
- ATP + L-Tyrosine + TYR-tRNAs_c -> diphosphate + AMP + L-tyrosyl-tRNAtyr in the cytosol. TYROSINE--TRNA-LIGASE-RXN, encoded by GLYMA.01G176800 or GLYMA.14G202100 or GLYMA.02G234500 or GLYMA.11G065500 or GLYMA.12G009400.
- Protein-polymerisation-cost_c + Protein-processing-cost_c + Protein-tranlocation-cost_c + L-tyrosyl-tRNAtyr -> TYR-tRNAs_c in the cytosol. pTYR_biomass, no gene assigned.
- H+ + L-Tyrosine -> CO2 + tyramine in the cytosol. TYROSINE-DECARBOXYLASE-RXN, encoded by GLYMA.15G128000 or GLYMA.09G021700 or GLYMA.07G059000 or GLYMA.19G169100 or GLYMA.03G167900.
- oxygen + H2O + tyramine -> hydrogen peroxide + ammonium + (4-hydroxyphenyl)acetaldehyde in the cytosol. tyramine oxidase, no gene assigned.
- H+ + NADH + (4-hydroxyphenyl)acetaldehyde -> NAD + 4-tyrosol in the cytosol. tyrosol dehydrogenase, no gene assigned.
- NADPH + oxygen + L-Tyrosine -> NADP+ + H2O + N-hydroxy-L-tyrosine in the cytosol. tyrosine N-monooxygenase, no gene assigned.
- H+ + NADPH + oxygen + N-hydroxy-L-tyrosine -> NADP+ + H2O + N,N-dihydroxy-L-tyrosine in the cytosol. tyrosine N-monooxygenase, no gene assigned.
- H+ + N,N-dihydroxy-L-tyrosine -> CO2 + H2O + (Z)-[(4-hydroxyphenyl)acetaldehyde oxime] in the cytosol. N,N-dihydroxy-L-tyrosine carboxy-lyase, no gene assigned.
- (Z)-[(4-hydroxyphenyl)acetaldehyde oxime] -> H2O + 4-hydroxyphenylacetonitrile in the cytosol. RXN-12240, no gene assigned.
- H+ + NADPH + oxygen + 4-hydroxyphenylacetonitrile -> NADP+ + H2O + (S)-4-hydroxymandelonitrile in the cytosol. hydroxyphenylacetonitrile 2-monooxygenase, no gene assigned.
- (S)-4-hydroxymandelonitrile -> hydrogen cyanide + 4-hydroxybenzaldehyde in the cytosol. HYDROXYMANDELONITRILE-LYASE-RXN, encoded by GLYMA.04G163900.
- (S)-4-hydroxymandelonitrile + UDP-alpha;-D-glucose -> H+ + UDP + dhurrin in the cytosol. RXN-743, encoded by GLYMA.07G175800 or GLYMA.08G244500 or GLYMA.08G244600 or GLYMA.18G016100 or GLYMA.18G265800 or GLYMA.08G244000 or GLYMA.05G055400 or GLYMA.17G137500.
- H2O + dhurrin -> (S)-4-hydroxymandelonitrile + beta;-D-glucose in the cytosol. RXN-9588, no gene assigned.
- oxygen + cysteamine -> H+ + hypotaurine in the cytosol. CYSTEAMINE-DIOXYGENASE-RXN, encoded by GLYMA.15G207700 or GLYMA.12G128900 or GLYMA.17G187300 or GLYMA.19G115600 or GLYMA.14G176800 or GLYMA.06G208100 or GLYMA.06G276400 or GLYMA.19G115300 or GLYMA.13G290000 or GLYMA.16G037600 or GLYMA.02G208600 or GLYMA.13G228800 or GLYMA.12G211700 or GLYMA.15G083700 or GLYMA.04G156900 or GLYMA.09G240100 or GLYMA.19G020500 or GLYMA.18G256400 or GLYMA.13G064300.
- H+ + H2O + 2'-deoxycytidine -> ammonium + 2'-deoxyuridine in the cytosol. CYTIDEAM-RXN, encoded by GLYMA.05G222300 or GLYMA.04G154700 or GLYMA.08G029000 or GLYMA.07G129300.
- ATP + 2'-deoxyuridine -> H+ + ADP + dUMP in the cytosol. DURIDKI-RXN, encoded by GLYMA.04G256800 or GLYMA.06G324700 or GLYMA.13G025800 or GLYMA.15G116000 or GLYMA.20G059200 or GLYMA.09G011500.
- NADH + 2 FERRICYTOCHROME-B5_c -> NAD + H+ + 2 FERROCYTOCHROME-B5_c in the cytosol. CYTOCHROME_B5_REDUCTASE_RXN_c, encoded by GLYMA.05G008100 or GLYMA.12G009100 or GLYMA.08G228300 or GLYMA.09G227600 or GLYMA.17G116400 or GLYMA.19G119000 or GLYMA.15G220800 or GLYMA.03G006900 or GLYMA.20G057600.
- ATP + D-ribulose -> H+ + ADP + D-ribulose 5-phosphate in the cytosol. D-RIBULOKIN-RXN, no gene assigned.
- NAD + xylitol -> H+ + NADH + D-xylulose in the cytosol. D-XYLULOSE-REDUCTASE-RXN, encoded by GLYMA.17G107900.
- ATP + D-xylulose -> H+ + ADP + D-xylulose 5-phosphate in the cytosol. XYLULOKIN-RXN, encoded by GLYMA.06G090400 or GLYMA.04G088400.
- ATP + dADP <-> ADP + dATP in the mitochondrion. DADPKIN-RXN, encoded by GLYMA.07G115900 or GLYMA.03G109500.
- ATP + dADP <-> ADP + dATP in the plastid. DADPKIN-RXN, encoded by GLYMA.07G115900 or GLYMA.03G109500.
- ATP + 2 D-alanine -> H+ + phosphate + ADP + D-alanyl-D-alanine in the cytosol. DALADALALIG-RXN, encoded by GLYMA.09G279500 or GLYMA.18G209600.
- ATP + dCDP <-> ADP + dCTP in the mitochondrion. DCDPKIN-RXN, encoded by GLYMA.07G115900 or GLYMA.03G109500.
- ATP + dCDP <-> ADP + dCTP in the plastid. DCDPKIN-RXN, encoded by GLYMA.07G115900 or GLYMA.03G109500.
- H2O + D-cysteine -> pyruvate + ammonium + hydrogen sulfide in the cytosol. DCYSDESULF-RXN, encoded by GLYMA.11G244400 or GLYMA.05G248600.
- 2-dehydro-3-deoxy-D-galactonate 6-phosphate -> pyruvate + D-glyceraldehyde 3-phosphate in the cytosol. 2-dehydro-3-deoxy-6-phosphogalactonate aldolase, encoded by GLYMA.09G240200 or GLYMA.18G256300.
- ATP + 2'-deoxyadenosine -> H+ + ADP + dAMP in the cytosol. DEOXYADENOSINE-KINASE-RXN, encoded by GLYMA.04G256800 or GLYMA.06G324700.
- ATP + dAMP -> ADP + dADP in the cytosol. DEOXYADENYLATE-KINASE-RXN, encoded by GLYMA.02G076000 or GLYMA.16G158000 or GLYMA.10G187200 or GLYMA.20G203300.
- ATP + dADP <-> ADP + dATP in the cytosol. DADPKIN-RXN, encoded by GLYMA.07G115900 or GLYMA.03G109500.
- 2 H2O + dATP -> 2 H+ + 2 phosphate + dAMP in the cytosol. RXN-14195, no gene assigned.
- H2O + dATP -> H+ + phosphate + dADP in the cytosol. RXN-14214, no gene assigned.
- H2O + dADP -> H+ + phosphate + dAMP in the cytosol. RXN-14215, no gene assigned.
- H2O + dATP -> H+ + diphosphate + dAMP in the cytosol. RXN0-384, no gene assigned.
- ATP + 2'-deoxyguanosine -> H+ + ADP + dGMP in the cytosol. DEOXYGUANOSINE-KINASE-RXN, encoded by GLYMA.04G256800 or GLYMA.06G324700.
- ATP + dGDP <-> ADP + dGTP in the mitochondrion. DGDPKIN-RXN, encoded by GLYMA.07G115900 or GLYMA.03G109500.
- ATP + dGDP <-> ADP + dGTP in the plastid. DGDPKIN-RXN, encoded by GLYMA.07G115900 or GLYMA.03G109500.
- L,L-diaminopimelate <-> meso-diaminopimelate in the plastid. DIAMINOPIMEPIM-RXN, encoded by GLYMA.19G174300 or GLYMA.03G173400.
- H+ + meso-diaminopimelate -> CARBON-DIOXIDE_p + L-Lysine in the plastid. DIAMINOPIMDECARB-RXN, encoded by GLYMA.10G053600 or GLYMA.03G181200 or GLYMA.13G140700 or GLYMA.19G182000.
- 1.372 H2O + 1.372 ATP -> 1.372 H+ + 1.372 phosphate + 1.372 ADP + DNA-processing-cost_c in the cytosol. DNA_Processing_c, no gene assigned.
- ATP + dTDP <-> ADP + dTTP in the mitochondrion. DTDPKIN-RXN, encoded by GLYMA.07G115900 or GLYMA.03G109500.
- ATP + dTDP <-> ADP + dTTP in the plastid. DTDPKIN-RXN, encoded by GLYMA.07G115900 or GLYMA.03G109500.
- ATP + dUDP -> ADP + dUTP in the mitochondrion. DUDPKIN-RXN, encoded by GLYMA.07G115900 or GLYMA.03G109500.
- ATP + dUDP -> ADP + dUTP in the plastid. DUDPKIN-RXN, encoded by GLYMA.07G115900 or GLYMA.03G109500.
- CoA + ATP + ddca -> diphosphate + AMP + LAUROYLCOA-CPD_x in the peroxisome. Dodecanoate_ACT_x, no gene assigned.
- 5 NAD+ + 5 H2O + 5 CoA + 5 FAD + LAUROYLCOA-CPD_x -> 5 NADH + 6 acetyl-CoA + 5 FADH2 in the peroxisome. Lauroyl-CoA_oxi, no gene assigned.
- NADP+ + n-butanol <-> H+ + NADPH + butanal in the cytosol. ENZRXN-201-RXN, encoded by GLYMA.07G137200 or GLYMA.03G066800 or GLYMA.09G229500 or GLYMA.12G006800 or GLYMA.03G241400 or GLYMA.03G066600 or GLYMA.01G102500 or GLYMA.01G102900 or GLYMA.03G070100 or GLYMA.01G102600 or GLYMA.10G155300 or GLYMA.18G187600 or GLYMA.09G117300 or GLYMA.20G233000 or GLYMA.16G042000 or GLYMA.03G066700 or GLYMA.07G258200 or GLYMA.19G238900 or GLYMA.03G238800 or GLYMA.18G187900 or GLYMA.03G238900.
- butanal + norfuraneol -> H2O + (2E)-2-butylidene-4-hydroxy-5-methyl-3(2H)-furanone in the cytosol. RXN-9562, no gene assigned.
- H+ + NADPH + (2E)-2-butylidene-4-hydroxy-5-methyl-3(2H)-furanone -> NADP+ + 2-butyl-4-hydroxy-5-methyl-3(2H)-furanone in the cytosol. RXN-9565, encoded by GLYMA.19G008700 or GLYMA.19G008300 or GLYMA.19G008500 or GLYMA.19G008600 or GLYMA.16G073600.
- NAD + 17beta;-estradiol -> H+ + NADH + estrone in the cytosol. ESTRADIOL-17-BETA-DEHYDROGENASE-RXN, encoded by GLYMA.05G203300 or GLYMA.05G203400 or GLYMA.01G227900 or GLYMA.08G010800 or GLYMA.11G057800 or GLYMA.06G216900 or GLYMA.09G056500 or GLYMA.05G203200 or GLYMA.12G163000 or GLYMA.11G015100.
- H2O + FAD -> 2 H+ + AMP + FMN in the cytosol. FAD-PYROPHOSPHATASE-RXN, encoded by GLYMA.03G145000 or GLYMA.09G111000 or GLYMA.19G148100 or GLYMA.02G172600.
- oxygen + FADH2 -> H+ + hydrogen peroxide + FAD in the peroxisome. FAD, no gene assigned.
- H2O + formamide -> Formate + ammonium in the cytosol. FORMAMIDASE-RXN, encoded by GLYMA.17G161900.
- ATP + GDP <-> ADP + GTP in the cytosol. GDPKIN-RXN, encoded by GLYMA.05G045200 or GLYMA.17G127400.
- ATP + GDP <-> ADP + GTP in the mitochondrion. GDPKIN-RXN, encoded by GLYMA.05G045200 or GLYMA.17G127400.
- ATP + GDP <-> ADP + GTP in the plastid. GDPKIN-RXN, encoded by GLYMA.05G045200 or GLYMA.17G127400.
- H2O + D-glucono-1,5-lactone -> H+ + D-gluconate in the cytosol. GLUCONOLACT-RXN, no gene assigned.
- H+ + NADPH + aldehydo-D-glucuronate -> NADP+ + L-gulonate in the cytosol. GLUCURONATE-REDUCTASE-RXN, no gene assigned.
- H+ + GLUTACONYL-COA_x -> crotonyl-CoA + CARBON-DIOXIDE_x in the peroxisome. GLUTACONYL_COA_DECARBOXYLASE_RXN_x, no gene assigned.
- crotonyl-CoA + H2O -> (R)-3-hydroxybutanoyl-CoA in the peroxisome. 3-HYDROXBUTYRYL-COA-DEHYDRATASE-RXN, encoded by GLYMA.17G027700 or GLYMA.17G034100 or GLYMA.07G239200 or GLYMA.07G246300 or GLYMA.17G027600 or GLYMA.01G088700.
- NAD+ + (R)-3-hydroxybutanoyl-CoA -> NADH + H+ + acetoacetyl-CoA in the peroxisome. BHBDCLOS-RXN, encoded by GLYMA.17G027700 or GLYMA.17G027600 or GLYMA.07G246300.
- H2O + glycerol 1-phosphate -> phosphate + Glycerol in the cytosol. GLYCEROL-1-PHOSPHATASE-RXN, encoded by GLYMA.13G096400.
- NADP+ + Glycerol -> H+ + NADPH + D-glyceraldehyde in the cytosol. GLYCEROL-DEHYDROGENASE-NADP+-RXN, encoded by GLYMA.13G318000 or GLYMA.12G183100.
- ATP + D-glyceraldehyde -> H+ + D-glyceraldehyde 3-phosphate + ADP in the cytosol. TRIOKINASE-RXN, encoded by GLYMA.09G170600 or GLYMA.07G107100.
- NADP+ + Glycerol -> H+ + NADPH + L-glyceraldehyde in the cytosol. L-glyceraldehyde reductase, no gene assigned.
- ATP + dihydroxyacetone -> H+ + dihydroxyacetone phosphate + ADP in the cytosol. GLYCERONE-KINASE-RXN, encoded by GLYMA.15G201200 or GLYMA.15G189400 or GLYMA.07G107100 or GLYMA.09G170600.
- NADPH + H+ + Glyoxalate -> NADP + Glycolate in the plastid. GLYOXYLATE-REDUCTASE-NADP+-RXN, encoded by GLYMA.07G081800 or GLYMA.07G082100 or GLYMA.03G020000 or GLYMA.03G019900 or GLYMA.07G082000 or GLYMA.08G205000 or GLYMA.07G081900 or GLYMA.13G349100.
- diphosphate -> GTP + RNA-processing-cost_c in the cytosol. GMP_biomass, no gene assigned. Closed in the default model.
- H2O + GTP -> H+ + Formate + 7,8-dihydroneopterin 3'-triphosphate in the cytosol. GTP-CYCLOHYDRO-I-RXN, encoded by GLYMA.16G089300 or GLYMA.03G085100 or GLYMA.08G347400 or GLYMA.18G158900 or GLYMA.03G085500.
- H2O + 7,8-dihydroneopterin 3'-triphosphate -> H+ + diphosphate + 7,8-dihydroneopterin 3'-phosphate in the cytosol. H2NEOPTERINP3PYROPHOSPHOHYDRO-RXN, encoded by GLYMA.02G131100 or GLYMA.02G118300 or GLYMA.01G090900 or GLYMA.U037000 or GLYMA.02G130900 or GLYMA.02G118100.
- H2O + 7,8-dihydroneopterin 3'-phosphate -> phosphate + 7,8-dihydroneopterin in the cytosol. DIHYDRONEOPTERIN-MONO-P-DEPHOS-RXN, no gene assigned.
- 7,8-dihydroneopterin -> AMINO-OH-HYDROXYMETHYL-DIHYDROPTERIDINE_c + glycolaldehyde in the cytosol. H2NEOPTERINALDOL-RXN, encoded by GLYMA.16G034300 or GLYMA.19G201200 or GLYMA.07G068300 or GLYMA.03G203800.
- NAD + H2O + glycolaldehyde -> 2 H+ + NADH + Glycolate in the cytosol. GLYCOLALD_DEHYDROG_RXN_c, no gene assigned.
- 3 H2O + GTP -> 2 H+ + Formate + diphosphate + 2,5-diamino-6-(5-phospho-D-ribosylamino)pyrimidin-4(3H)-one in the cytosol. GTP-CYCLOHYDRO-II-RXN, encoded by GLYMA.15G041600 or GLYMA.13G042600 or GLYMA.08G132700 or GLYMA.15G055700 or GLYMA.08G177300 or GLYMA.13G332600 or GLYMA.08G070400 or GLYMA.05G175500.
- H+ + H2O + 2,5-diamino-6-(5-phospho-D-ribosylamino)pyrimidin-4(3H)-one -> ammonium + 5-amino-6-(5-phospho-D-ribosylamino)uracil in the cytosol. RIBOFLAVINSYNDEAM-RXN, encoded by GLYMA.07G071800 or GLYMA.03G010700.
- H+ + NADPH + 5-amino-6-(5-phospho-D-ribosylamino)uracil -> NADP+ + 5-amino-6-(5-phospho-D-ribitylamino)uracil in the cytosol. RIBOFLAVINSYNREDUC-RXN, encoded by GLYMA.09G249800 or GLYMA.18G242600.
- H2O + 5-amino-6-(5-phospho-D-ribitylamino)uracil -> phosphate + 5-amino-6-(D-ribitylamino)uracil in the cytosol. 5-amino-6-(5-phosphoribitylamino)uracil phosphatase, no gene assigned.
- ATP + GTP -> AMP + pppGpp in the cytosol. GTPPYPHOSKIN-RXN, encoded by GLYMA.16G008400 or GLYMA.07G039600 or GLYMA.03G216400 or GLYMA.01G229200 or GLYMA.11G012000 or GLYMA.13G119600 or GLYMA.19G212900 or GLYMA.02G167200.